One subsystem of KBase model GCF_000007605.1, a genome-scale metabolic model of Chlamydia caviae GPIC: 3 reactions and 1 gene.
The model file names no subsystems; reactions are grouped by the subsystem or pathway that their identifiers have in BiGG, VMH, KEGG or MetaCyc, so a group may be only a fragment of its pathway.

1. D-erythrose 4-phosphate:NAD+ oxidoreductase, EC 1.2.1.72
   H2O + NAD + D-Erythrose4-phosphate → NADH + 2 H+ + 4-Phosphoerythronate  (cytosol)
   Genes: CCA_RS00610

2. pyridoxamine:2-oxoglutarate aminotransferase, EC 2.6.1.54
   2-Oxoglutarate + PM → D-Glutamate + Pyridoxal  (cytosol)

3. Pyridoxal 5-phosphate synthase
   L-Glutamine + Glyceraldehyde3-phosphate + D-Ribulose5-phosphate → 3 H2O + Phosphate + Pyridoxal phosphate + L-Glutamate + H+  (cytosol)

Subsystem: Vitamin B6 metabolism